4-ethylphenol degradation (anaerobic) in an organism or community that the file does not name
Subsystem of C_beijerinckii_791 (DriesClose/Validation-PaRMMoSaHN), a genome-scale metabolic model of an organism or community that the file does not name. It holds 19 reactions and 2 genes.

1. Succinyl-CoA:acetyl-CoA C-acyltransferase, EC 2.3.1.9, 2.3.1.16
   CoA + 3-Oxoadipyl-CoA -> Acetyl-CoA + Succinyl-CoA  (cytosol)
   Genes: HFBJIN_02335 or HFBJIN_18645
   KEGG R00829; MetaNetX MNXR94967

2. acetyl-CoA:propanoyl-CoA 2-C-acetyltransferase, EC 2.3.1.9, 2.3.1.16
   Acetyl-CoA + Propionyl-CoA <-> CoA + 2-Methylacetoacetyl-CoA  (cytosol)
   Genes: HFBJIN_02335 or HFBJIN_18645
   KEGG R00927; MetaNetX MNXR95195

3. butanoyl-CoA:acetyl-CoA C-butanoyltransferase, EC 2.3.1.9, 2.3.1.16
   Acetyl-CoA + Butyryl-CoA <-> CoA + 3-Oxohexanoyl-CoA  (cytosol)
   Genes: HFBJIN_02335 or HFBJIN_18645
   KEGG R01177; MetaNetX MNXR95196

4. Octanoyl-CoA:acetyl-CoA C-acyltransferase, EC 2.3.1.9, 2.3.1.16
   Acetyl-CoA + Octanoyl-CoA <-> CoA + 3-Oxodecanoyl-CoA  (cytosol)
   Genes: HFBJIN_02335 or HFBJIN_18645
   KEGG R03778; MetaNetX MNXR95198

5. myristoyl-CoA:acetylCoA C-myristoyltransferase, EC 2.3.1.9, 2.3.1.16
   Acetyl-CoA + Myristoyl-CoA <-> CoA + 3-Oxopalmitoyl-CoA  (cytosol)
   Genes: HFBJIN_02335 or HFBJIN_18645
   KEGG R03991; MetaNetX MNXR95203

6. Decanoyl-CoA:acetyl-CoA C-acyltransferase, EC 2.3.1.9, 2.3.1.16
   Acetyl-CoA + Decanoyl-CoA <-> CoA + 3-Oxododecanoyl-CoA  (cytosol)
   Genes: HFBJIN_02335 or HFBJIN_18645
   KEGG R04742; MetaNetX MNXR95200

7. Hexanoyl-CoA:acetyl-CoA C-acyltransferase, EC 2.3.1.9, 2.3.1.16
   Acetyl-CoA + Hexanoyl-CoA <-> CoA + 3-Oxooctanoyl-CoA  (cytosol)
   Genes: HFBJIN_02335 or HFBJIN_18645
   KEGG R04747; MetaNetX MNXR109092

8. rxn03796, EC 2.3.1.9, 2.3.1.16
   CoA + Benzoyl acetyl-CoA <-> H+ + Acetyl-CoA + Benzoyl-CoA  (cytosol)
   Genes: HFBJIN_02335 or HFBJIN_18645
   KEGG R05506; MetaNetX MNXR109642

9. Acyl-CoA:acetyl-CoA C-acyltransferase, EC 2.3.1.9, 2.3.1.16
   Acetyl-CoA + Acyl-CoA <-> CoA + 3-Oxoacyl-CoA  (cytosol)
   Genes: HFBJIN_02335 or HFBJIN_18645
   KEGG R00391; MetaNetX MNXR100928

10. Lauroyl-CoA:acetyl-CoA C-acyltransferase, EC 2.3.1.9, 2.3.1.16
   Acetyl-CoA + Lauroyl-CoA <-> CoA + 3-Oxotetradecanoyl-CoA  (cytosol)
   Genes: HFBJIN_02335 or HFBJIN_18645
   KEGG R03858; MetaNetX MNXR95201

11. rxn07681, EC 2.3.1.9, 2.3.1.16
   Acetyl-CoA + OPC6-CoA <-> CoA + 3-Oxo-OPC8-CoA  (cytosol)
   Genes: HFBJIN_02335 or HFBJIN_18645
   KEGG R07891; MetaNetX MNXR111474

12. rxn07685, EC 2.3.1.9, 2.3.1.16
   Acetyl-CoA + OPC4-CoA <-> CoA + 3-Oxo-OPC6-CoA  (cytosol)
   Genes: HFBJIN_02335 or HFBJIN_18645
   KEGG R07895; MetaNetX MNXR111478

13. rxn07689, EC 2.3.1.9, 2.3.1.16
   Acetyl-CoA + (+)-7-Isojasmonic acid CoA <-> CoA + 3-Oxo-OPC4-CoA  (cytosol)
   Genes: HFBJIN_02335 or HFBJIN_18645
   KEGG R07899; MetaNetX MNXR111482

14. rxn07727, EC 2.3.1.9, 2.3.1.16
   Acetyl-CoA + (4Z,7Z,10Z,13Z,16Z,19Z)-Docosahexaenoyl-CoA <-> CoA + (6Z,9Z,12Z,15Z,18Z,21Z)-3-Oxotetracosahexa-6,9,12,15,18,21-enoyl-CoA  (cytosol)
   Genes: HFBJIN_02335 or HFBJIN_18645
   KEGG R07937; MetaNetX MNXR111520

15. rxn07743, EC 2.3.1.9, 2.3.1.16
   Acetyl-CoA + (4Z,7Z,10Z,13Z,16Z)-Docosapentaenoyl-CoA <-> CoA + (6Z,9Z,12Z,15Z,18Z)-3-Oxotetracosapenta-6,9,12,15,18-enoyl-CoA  (cytosol)
   Genes: HFBJIN_02335 or HFBJIN_18645
   KEGG R07953; MetaNetX MNXR111536

16. 7-methyl-3-oxo-6-octenoyl-CoA:acetyl-CoA C-acyltransferase, EC 2.3.1.9, 2.3.1.16
   CoA + 7-Methyl-3-oxo-6-octenoyl-CoA <-> Acetyl-CoA + 5-Methylhex-4-enoyl-CoA  (cytosol)
   Genes: HFBJIN_02335 or HFBJIN_18645
   KEGG R08091; MetaNetX MNXR111670

17. 3-methylcrotonyl-CoA:acetyl-CoA C-acyltransferase, EC 2.3.1.9, 2.3.1.16
   CoA + 5-Methyl-3-oxo-4-hexenoyl-CoA <-> H+ + Acetyl-CoA + Dimethylacryloyl-CoA  (cytosol)
   Genes: HFBJIN_02335 or HFBJIN_18645
   KEGG R08095; MetaNetX MNXR111674

18. acetyl-CoA C-acyltransferase, putative / 3-ketoacyl-CoA thiolase, putative, EC 2.3.1.9, 2.3.1.16
   CoA + 3alpha,7alpha-Dihydroxy-5beta-24-oxocholestanoyl-CoA -> Propionyl-CoA + Chenodeoxyglycocholoyl-CoA  (cytosol)
   Genes: HFBJIN_02335 or HFBJIN_18645

19. 3-ketoacyl-CoA thiolase, EC 2.3.1.9, 2.3.1.16
   CoA + 3-Oxostearoyl-CoA -> H+ + Acetyl-CoA + Palmitoyl-CoA  (cytosol)
   Genes: HFBJIN_02335 or HFBJIN_18645